One subsystem of Path2Models BMID000000141046, a genome-scale metabolic model of Bordetella petrii (strain ATCC BAA-461 / DSM 12804 / CCUG 43448): 20 reactions and 29 genes.
The model assigns no subsystems; reactions are grouped by the KEGG pathway of their KEGG reaction, so a group may be only a fragment of its pathway. Arrows are two-way because the pipeline did not curate directions.

reaction | equation | compartment | EC | gene rule | PMID
succinyl-CoA:glycine C-succinyltransferase (decarboxylating) | H(+) + glycine + succinyl-CoA(5-) <-> CoA + CO(2) + 5-aminolevulinate | intracellular | 2.3.1.37 | Bpet1325 | -
5-aminolevulinate hydro-lyase (adding 5-aminolevulinate and cyclizing; porphobilinogen-forming) | H(+) + 2 H2O + porphobilinogen(1-) <-> 2 5-aminolevulinate | intracellular | 4.2.1.24 | Bpet4919 or MetaCyc_GJBO_4990_MONOMER | -
(S)-4-Amino-5-oxopentanoate 4,5-aminomutase | 5-aminolevulinate <-> (S)-4-amino-5-oxopentanoic acid zwitterion | intracellular | 5.4.3.8 | Bpet0557 or MetaCyc_GJBO_560_MONOMER | -
L-glutamate-semialdehyde: NADP+ oxidoreductase(L-glutamyl-tRNA(Glu)-forming) | H(+) + NADPH + L-glutamyl-tRNA(Glu) <-> (S)-4-amino-5-oxopentanoic acid zwitterion + NADP(+) + tRNA(Glu) | intracellular | 1.2.1.70 | Bpet4543 or MetaCyc_GJBO_4611_MONOMER | -
L-glutamate:tRNA(Glu) ligase (AMP-forming) | ATP + L-glutamate + tRNA(Glu) <-> diphosphate(3-) + AMP + L-glutamyl-tRNA(Glu) | intracellular | 6.1.1.17, 6.1.1.24 | Bpet0588 or MetaCyc_GJBO_37_MONOMER or MetaCyc_GJBO_591_MONOMER | -
protoheme IX farnesyltransferase | H2O + heme b + Farnesyl diphosphate <-> diphosphate(3-) + ferroheme o | intracellular | 2.5.1.- | Bpet0177 or MetaCyc_GJBO_178_MONOMER | -
R07412 | ferroheme o <-> heme a | intracellular | - | Bpet0176 | -
coproporphyrinogen-III:S-adenosyl-L-methionine oxidoreductase(decarboxylating) | 2 CO(2) + 2 5'-deoxyadenosine + protoporphyrinogen(2-) + 2 L-methionine zwitterion <-> 2 S-adenosyl-L-methionine + coproporphyrinogen III(4-) | intracellular | 1.3.99.22 | Bpet2273 or Bpet3087 or Bpet3101 or MetaCyc_GJBO_3122_MONOMER | -
S-adenosyl-L-methionine:uroporphyrin-III C-methyltransferase | H(+) + 2 S-adenosyl-L-homocysteine + dihydrosirohydrochlorin <-> 2 S-adenosyl-L-methionine + uroporphyrinogen III(8-) | intracellular | 2.1.1.107 | Bpet2067 or Bpet3643 or Bpet4064 | -
Uroporphyrinogen-III carboxy-lyase | 4 H(+) + uroporphyrinogen III(8-) <-> 4 CO(2) + coproporphyrinogen III(4-) | intracellular | 4.1.1.37 | Bpet0346 or MetaCyc_GJBO_348_MONOMER | -
Coproporphyrinogen:oxygen oxidoreductase(decarboxylating) | 2 H(+) + dioxygen + coproporphyrinogen III(4-) <-> 2 CO(2) + 2 H2O + protoporphyrinogen(2-) | intracellular | 1.3.3.3 | Bpet3101 or Bpet2273 or Bpet3087 or MetaCyc_GJBO_2301_MONOMER or MetaCyc_GJBO_3122_MONOMER or MetaCyc_GJBO_3136_MONOMER | -
Uroporphyrinogen I carboxy-lyase | 4 H(+) + uroporphyrinogen I <-> 4 CO(2) + coproporphyrinogen I | intracellular | 4.1.1.37 | Bpet0346 or MetaCyc_GJBO_348_MONOMER | -
protoporphyrinogen-IX:oxygen oxidoreductase | 3 hydrogen peroxide + Protoporphyrin <-> protoporphyrinogen(2-) + 3 dioxygen | intracellular | 1.3.3.4 | - | -
Hydroxymethylbilane hydro-lyase(cyclizing) | H2O + uroporphyrinogen III(8-) <-> preuroporphyrinogen(8-) | intracellular | 4.2.1.75 | Bpet2066 | -
porphobilinogen:(4-[2-carboxyethyl]-3-[carboxymethyl]pyrrol-2-yl)methyltransferase (hydrolysing) | H2O + 4 porphobilinogen(1-) <-> 4 NH4(+) + preuroporphyrinogen(8-) | intracellular | 2.5.1.61, 4.2.1.24, 4.3.1.8 | Bpet2065 | -
protoheme ferro-lyase (protoporphyrin-forming) | 2 H(+) + heme b <-> Fe(2+) + Protoporphyrin | intracellular | 4.99.1.1 | Bpet1553 or MetaCyc_GJBO_1573_MONOMER | -
S-Adenosyl-L-methionine:uroporphyrin-III C-methyltransferase | H(+) + 2 H(+) + siroheme <-> Fe(2+) + sirohydrochlorin | intracellular | 4.99.1.4 | Bpet3643 | -
S-Adenosyl-L-methionine:uroporphyrin-III C-methyltransferase | H(+) + NADH(2-) + sirohydrochlorin <-> NAD(+) + dihydrosirohydrochlorin | intracellular | 1.3.1.76, 2.1.1.107 | Bpet3643 | -
ATP:cob(I)yrinic acid-a,c-diamide Cobeta-adenosyltransferase | H(+) + ATP + Cob(I)yrinate a,c diamide <-> adenosylcob(III)yrinate a,c-diamide + triphosphate(4-) | intracellular | 2.5.1.17 | Bpet4799 | -
ATP:cobinamide Cobeta-adenosyltransferase | H(+) + cob(I)inamide + ATP <-> triphosphate(4-) + adenosylcobinamide | intracellular | 2.5.1.17 | Bpet4799 | -

Subsystem: Porphyrin and chlorophyll metabolism